filtered-Reactions.tbl (DriesClose/Validation-PaRMMoSaHN): D-sorbitol degradation I
Organism: an organism or community that the file does not name
5 reactions and 3 genes.

reaction | equation | compartment | EC | gene rule | PMID
rxn00634_c0: D-Glucitol:NAD+ 2-oxidoreductase | NAD + Sorbitol ⇌ H+ + NADH + D-Fructose | cytosol | 1.1.1.14 | MAHDIM_05650 | -
rxn00547_c0: ATP:D-fructose 6-phosphotransferase | ATP + D-Fructose → H+ + ADP + D-fructose-6-phosphate | cytosol | 2.7.1.4 | MAHDIM_03950 or MAHDIM_08080 | -
rxn15081_c0: ATP:D-fructose 6-phosphotransferase | ATP + D-Fructose → H+ + ADP + 6-O-phosphonato-beta-D-fructofuranose | cytosol | 2.7.1.4 | MAHDIM_03950 or MAHDIM_08080 | -
rxn04943_c0: L-iditol:NAD+ 2-oxidoreductase | NAD + L-Iditol ⇌ H+ + NADH + L-Sorbose | cytosol | 1.1.1.14 | MAHDIM_05650 | -
rxn15435_c0: ATP:D-fructose 6-phosphotransferase | ATP + FRUCTOSE → H+ + ADP + 6-O-phosphonato-beta-D-fructofuranose | cytosol | 2.7.1.4 | MAHDIM_03950 or MAHDIM_08080 | -